Path2Models BMID000000142227: Fatty acid elongation
Organism: Salmonella enterica subsp. enterica serovar Javiana str. CFSAN001992
20 reactions and 11 genes.
The model assigns no subsystems; reactions are grouped by the KEGG pathway of their KEGG reaction, so a group may be only a fragment of its pathway. Arrows are two-way because the pipeline did not curate directions.

reaction | equation | compartment | EC | gene rule | PMID
MNXR343_i: butanoyl-CoA:acetyl-CoA C-butanoyltransferase | CoA + 3-oxohexanoyl-CoA <-> acetyl-CoA(4-) + butanoyl-CoA | intracellular | 2.3.1.155, 2.3.1.16, 2.3.1.9 | CFSAN001992_18475 | -
MNXR2901_i: (S)-hydroxyhexanoyl-CoA:NAD+ oxidoreductase | H(+) + NADH(2-) + 3-oxohexanoyl-CoA <-> (S)-3-hydroxyhexanoyl-CoA + NAD(+) | intracellular | 1.1.1.211, 1.1.1.35 | CFSAN001992_13770 or CFSAN001992_21645 | -
MNXR1866_i: (S)-Hydroxyhexanoyl-CoA hydro-lyase | H2O + trans-hex-2-enoyl-CoA <-> (S)-3-hydroxyhexanoyl-CoA | intracellular | 4.2.1.-, 4.2.1.17, 4.2.1.74 | CFSAN001992_13770 or CFSAN001992_21645 | -
MNXR2902_i: (S)-hydroxyoctanoyl-CoA:NAD+ oxidoreductase | H(+) + NADH(2-) + 3-oxooctanoyl-CoA <-> (S)-3-hydroxyoctanoyl-CoA + NAD(+) | intracellular | 1.1.1.211, 1.1.1.35 | CFSAN001992_13770 or CFSAN001992_21645 | -
MNXR1867_i: (S)-Hydroxyoctanoyl-CoA hydro-lyase | H2O + trans-oct-2-enoyl-CoA <-> (S)-3-hydroxyoctanoyl-CoA | intracellular | 4.2.1.17, 4.2.1.74 | CFSAN001992_13770 or CFSAN001992_21645 | -
MNXR2903_i: (S)-hydroxydecanoyl-CoA:NAD+ oxidoreductase | H(+) + NADH(2-) + 3-oxodecanoyl-CoA <-> (S)-3-hydroxydecanoyl-CoA + NAD(+) | intracellular | 1.1.1.211, 1.1.1.35 | CFSAN001992_13770 or CFSAN001992_21645 | -
MNXR1868_i: (S)-Hydroxydecanoyl-CoA hydro-lyase | H2O + trans-dec-2-enoyl-CoA <-> (S)-3-hydroxydecanoyl-CoA | intracellular | 4.2.1.17, 4.2.1.74 | CFSAN001992_13770 or CFSAN001992_21645 | -
MNXR2904_i: (S)-3-hydroxydodecanoyl-CoA:NAD+ oxidoreductase | H(+) + NADH(2-) + 3-oxolauroyl-CoA <-> (S)-3-hydroxylauroyl-CoA + NAD(+) | intracellular | 1.1.1.211, 1.1.1.35 | CFSAN001992_13770 or CFSAN001992_21645 | -
MNXR1869_i: (S)-3-Hydroxydodecanoyl-CoA hydro-lyase | H2O + trans-dodec-2-enoyl-CoA(4-) <-> (S)-3-hydroxylauroyl-CoA | intracellular | 4.2.1.17, 4.2.1.74 | CFSAN001992_13770 or CFSAN001992_21645 | -
MNXR2905_i: (S)-3-Hydroxytetradecanoyl-CoA:NAD+ oxidoreductase | H(+) + NADH(2-) + 3-oxotetradecanoyl-CoA <-> (S)-3-hydroxytetradecanoyl-CoA + NAD(+) | intracellular | 1.1.1.211, 1.1.1.35 | CFSAN001992_13770 or CFSAN001992_21645 | -
MNXR1870_i: (S)-3-Hydroxytetradecanoyl-CoA hydro-lyase | H2O + trans-tetradec-2-enoyl-CoA <-> (S)-3-hydroxytetradecanoyl-CoA | intracellular | 4.2.1.17, 4.2.1.74 | CFSAN001992_13770 or CFSAN001992_21645 | -
MNXR2906_i: (S)-3-Hydroxyhexadecanoyl-CoA:NAD+ oxidoreductase | H(+) + NADH(2-) + 3-oxopalmitoyl-CoA(4-) <-> NAD(+) + (S)-3-hydroxypalmitoyl-CoA | intracellular | 1.1.1.211, 1.1.1.35 | CFSAN001992_13770 or CFSAN001992_21645 | -
MNXR1871_i: (S)-3-Hydroxyhexadecanoyl-CoA hydro-lyase | H2O + (E)-hexadec-2-enoyl-CoA <-> (S)-3-hydroxypalmitoyl-CoA | intracellular | 4.2.1.17, 4.2.1.74 | CFSAN001992_13770 or CFSAN001992_21645 | -
MNXR14765_i: hexadecanoyl-CoA:NADP+ trans-2-oxidoreductase | H(+) + (E)-hexadec-2-enoyl-CoA + NADPH <-> NADP(+) + palmitoyl-CoA | intracellular | 1.3.1.38, 1.3.1.8 | CFSAN001992_09645 | -
MNXR15513_i: trans-Tetradec-2-enoyl-CoA reductase | H(+) + NADPH + trans-tetradec-2-enoyl-CoA <-> myristoyl-CoA(4-) + NADP(+) | intracellular | 1.3.1.38, 1.3.1.8 | CFSAN001992_09645 | -
MNXR15466_i: trans-Dodec-2-enoyl-CoA reductase | H(+) + NADPH + trans-dodec-2-enoyl-CoA(4-) <-> lauroyl-CoA(4-) + NADP(+) | intracellular | 1.3.1.38, 1.3.1.8 | CFSAN001992_09645 | -
MNXR15771_i: trans-Dec-2-enoyl-CoA reductase | H(+) + trans-dec-2-enoyl-CoA + NADPH <-> decanoyl-CoA + NADP(+) | intracellular | 1.3.1.38, 1.3.1.8 | CFSAN001992_09645 | -
MNXR11079_i: trans-Oct-2-enoyl-CoA reductase | H(+) + NADPH + trans-oct-2-enoyl-CoA <-> octanoyl-CoA(4-) + NADP(+) | intracellular | 1.3.1.38, 1.3.1.8 | CFSAN001992_09645 | -
MNXR11078_i: trans-Hex-2-enoyl-CoA reductase | H(+) + NADPH + trans-hex-2-enoyl-CoA <-> NADP(+) + hexanoyl-CoA | intracellular | 1.3.1.38, 1.3.1.8 | CFSAN001992_09645 | -
MNXR1988_i: Palmitoyl-CoA hydrolase | H2O + palmitoyl-CoA <-> H(+) + palmitate + CoA | intracellular | 3.1.2.2, 3.1.2.22 | CFSAN001992_02780 or CFSAN001992_08885 or CFSAN001992_08660 or CFSAN001992_02380 or MetaCyc_GH9O_671_MONOMER or MetaCyc_GH9O_1506_MONOMER or MetaCyc_GH9O_2778_MONOMER | -